One subsystem of Saccharomyces cerevisiae S288C_GCF_000146045.2.faa (wupeng1998/PEAR), a genome-scale metabolic model of Saccharomyces cerevisiae S288C: 5 reactions.
The model file names no subsystems; reactions are grouped by the subsystem or pathway that their identifiers have in BiGG, VMH, KEGG or MetaCyc, so a group may be only a fragment of its pathway.

Boundary reactions, extracellular space, both ways: 2-Dehydro-D-gluconate; Dimethyl sulfone; Toluene.
Boundary reactions, periplasm, both ways: Flavin adenine dinucleotide oxidized; Indole 3 acetate.

Subsystem: Transport, Outer Membrane